One subsystem of Path2Models BMID000000141238, a genome-scale metabolic model of Bacillus cereus subsp. cytotoxis (strain NVH 391-98): 1 reaction.
The model assigns no subsystems; reactions are grouped by the KEGG pathway of their KEGG reaction, so a group may be only a fragment of its pathway. Arrows are two-way because the pipeline did not curate directions.

- H(+) + (2E,6E)-farnesal + NADPH <-> (2E,6E)-farnesol + NADP(+) in the intracellular. 2-trans,6-trans-farnesol:NADP+ 1-oxidoreductase (EC 1.1.1.216), no gene assigned.

Subsystem: Insect hormone biosynthesis